Biosynthesis of cofactors - Bacillus velezensis FZB42 (part 1 of 2)
KEGG pathway bay01240
Organism: Bacillus velezensis FZB42 (Prokaryotes > Bacteria > Bacilli > Bacillus)
Projected from a reference pathway through KEGG orthologs, so not all of it need apply to this organism.
Class: Pathway map

Riboflavin biosynthesis, plants and bacteria, GTP => riboflavin/FMN/FAD (module M00125, complete in this genome)
Step 1: GTP => 2,5-Diamino-6-(5-phospho-D-ribosylamino)pyrimidin-4(3H)-one. GTP + 4 H2O <=> Formate + 2,5-Diamino-6-(5-phospho-D-ribosylamino)pyrimidin-4(3H)-one + 2 Orthophosphate (R00425, EC 3.5.4.25). Catalysed by 3,4-dihydroxy 2-butanone 4-phosphate synthase / GTP cyclohydrolase II: RBAM_021400.
Step 2: 2,5-Diamino-6-(5-phospho-D-ribosylamino)pyrimidin-4(3H)-one => 5-Amino-6-(5'-phosphoribosylamino)uracil. 2,5-Diamino-6-(5-phospho-D-ribosylamino)pyrimidin-4(3H)-one + H2O <=> 5-Amino-6-(5'-phosphoribosylamino)uracil + Ammonia (R03459, EC 3.5.4.26). Catalysed by diaminohydroxyphosphoribosylaminopyrimidine deaminase / 5-amino-6-(5-phosphoribosylamino)uracil reductase: ribD (RBAM_021420).
Step 3: 5-Amino-6-(5'-phosphoribosylamino)uracil => 5-Amino-6-(5'-phospho-D-ribitylamino)uracil. 5-Amino-6-(5'-phospho-D-ribitylamino)uracil + NADP+ <=> 5-Amino-6-(5'-phosphoribosylamino)uracil + NADPH + H+ (R03458, EC 1.1.1.193). Catalysed by diaminohydroxyphosphoribosylaminopyrimidine deaminase / 5-amino-6-(5-phosphoribosylamino)uracil reductase: ribD.
Step 4: 5-Amino-6-(5'-phospho-D-ribitylamino)uracil => 5-Amino-6-(1-D-ribitylamino)uracil. 5-Amino-6-(5'-phospho-D-ribitylamino)uracil + H2O <=> 5-Amino-6-(1-D-ribitylamino)uracil + Orthophosphate (R07280, EC 3.1.3.104). Catalysed by 5-amino-6-(5-phospho-D-ribitylamino)uracil phosphatase: RBAM_004270, RBAM_011130, RBAM_032980.
Step 5: New starting compound: D-Ribulose 5-phosphate => L-3,4-Dihydroxybutan-2-one 4-phosphate. D-Ribulose 5-phosphate <=> L-3,4-Dihydroxybutan-2-one 4-phosphate + Formate (R07281, EC 4.1.99.12). Catalysed by 3,4-dihydroxy 2-butanone 4-phosphate synthase / GTP cyclohydrolase II: RBAM_021400.
Step 6: 5-Amino-6-(1-D-ribitylamino)uracil + L-3,4-Dihydroxybutan-2-one 4-phosphate => 6,7-Dimethyl-8-(D-ribityl)lumazine. 5-Amino-6-(1-D-ribitylamino)uracil + L-3,4-Dihydroxybutan-2-one 4-phosphate <=> 6,7-Dimethyl-8-(D-ribityl)lumazine + 2 H2O + Orthophosphate (R04457, EC 2.5.1.78). Catalysed by 6,7-dimethyl-8-ribityllumazine synthase: RBAM_021390.
Step 7: 6,7-Dimethyl-8-(D-ribityl)lumazine => Riboflavin. 2 6,7-Dimethyl-8-(D-ribityl)lumazine <=> Riboflavin + 5-Amino-6-(1-D-ribitylamino)uracil (R00066, EC 2.5.1.9). Catalysed by riboflavin synthase: ribE (RBAM_021410).
Step 8: Riboflavin => FMN. ATP + Riboflavin <=> ADP + FMN (R00549, EC 2.7.1.26). Catalysed by riboflavin kinase / FMN adenylyltransferase: ribF (RBAM_016510).
Step 9: FMN => FAD. ATP + FMN <=> Diphosphate + FAD (R00161, EC 2.7.7.2). Catalysed by riboflavin kinase / FMN adenylyltransferase: ribF.

Menaquinone biosynthesis, chorismate (+ polyprenyl-PP) => menaquinol (module M00116, complete in this genome)
Step 1: Chorismate <=> Isochorismate (R01717, EC 5.4.4.2). Catalysed by menaquinone-specific isochorismate synthase: RBAM_027810.
Step 2: Isochorismate => 2-Succinyl-5-enolpyruvyl-6-hydroxy-3-cyclohexene-1-carboxylate. Isochorismate + 2-Oxoglutarate <=> 2-Succinyl-5-enolpyruvyl-6-hydroxy-3-cyclohexene-1-carboxylate + CO2 (R08165, EC 2.2.1.9). Catalysed by 2-succinyl-5-enolpyruvyl-6-hydroxy-3-cyclohexene-1-carboxylate synthase: menD (RBAM_027800).
Step 3: 2-Succinyl-5-enolpyruvyl-6-hydroxy-3-cyclohexene-1-carboxylate => (1R,6R)-6-Hydroxy-2-succinylcyclohexa-2,4-diene-1-carboxylate. 2-Succinyl-5-enolpyruvyl-6-hydroxy-3-cyclohexene-1-carboxylate <=> (1R,6R)-6-Hydroxy-2-succinylcyclohexa-2,4-diene-1-carboxylate + Pyruvate (R08166, EC 4.2.99.20). Catalysed by 2-succinyl-6-hydroxy-2,4-cyclohexadiene-1-carboxylate synthase: menH (RBAM_027790).
Step 4: (1R,6R)-6-Hydroxy-2-succinylcyclohexa-2,4-diene-1-carboxylate => 2-Succinylbenzoate. 2-Succinylbenzoate + H2O <=> (1R,6R)-6-Hydroxy-2-succinylcyclohexa-2,4-diene-1-carboxylate (R04031, EC 4.2.1.113). Catalysed by o-succinylbenzoate synthase: menC (RBAM_027760).
Step 5: 2-Succinylbenzoate => 2-Succinylbenzoyl-CoA. ATP + 2-Succinylbenzoate + CoA <=> AMP + Diphosphate + 2-Succinylbenzoyl-CoA (R04030, EC 6.2.1.26). Catalysed by o-succinylbenzoate---CoA ligase: menE (RBAM_027770).
Step 6: 2-Succinylbenzoyl-CoA => 1,4-Dihydroxy-2-naphthoyl-CoA. 2-Succinylbenzoyl-CoA <=> 1,4-Dihydroxy-2-naphthoyl-CoA + H2O (R07263, EC 4.1.3.36). Catalysed by naphthoate synthase: menB (RBAM_027780).
Step 7: 1,4-Dihydroxy-2-naphthoyl-CoA => 1,4-Dihydroxy-2-naphthoate. 1,4-Dihydroxy-2-naphthoyl-CoA + H2O <=> 1,4-Dihydroxy-2-naphthoate + CoA (R07262, EC 3.1.2.28). Catalysed by 1,4-dihydroxy-2-naphthoyl-CoA hydrolase: RBAM_028750.
Step 8: 1,4-Dihydroxy-2-naphthoate + all-trans-Polyprenyl diphosphate => Demethylmenaquinol. all-trans-Polyprenyl diphosphate + 1,4-Dihydroxy-2-naphthoate <=> Demethylmenaquinol + Diphosphate + CO2 (R10757, EC 2.5.1.74). Catalysed by 1,4-dihydroxy-2-naphthoate polyprenyltransferase: RBAM_035690.
Step 9: Demethylmenaquinol => Menaquinol. Demethylmenaquinol + S-Adenosyl-L-methionine <=> Menaquinol + S-Adenosyl-L-homocysteine (R09736, EC 2.1.1.163). Catalysed by demethylmenaquinone methyltransferase / 2-methoxy-6-polyprenyl-1,4-benzoquinol methylase: menG (RBAM_020910).

Heme biosynthesis, bacteria, glutamyl-tRNA => coproporphyrin III => heme (module M00926, complete in this genome)
Step 1: L-Glutamyl-tRNA(Glu) => (S)-4-Amino-5-oxopentanoate. L-Glutamyl-tRNA(Glu) + NADPH + H+ <=> (S)-4-Amino-5-oxopentanoate + tRNA(Glu) + NADP+ (R04109, EC 1.2.1.70). Catalysed by glutamyl-tRNA reductase: RBAM_025230.
Step 2: (S)-4-Amino-5-oxopentanoate => 5-Aminolevulinate. 5-Aminolevulinate <=> (S)-4-Amino-5-oxopentanoate (R02272, EC 5.4.3.8). Catalysed by glutamate-1-semialdehyde 2,1-aminomutase: RBAM_008800, RBAM_025180.
Step 3: 5-Aminolevulinate => Porphobilinogen. 2 5-Aminolevulinate <=> Porphobilinogen + 2 H2O (R00036, EC 4.2.1.24). Catalysed by porphobilinogen synthase: hemB (RBAM_025190).
Step 4: Porphobilinogen => Hydroxymethylbilane. 4 Porphobilinogen + H2O <=> Hydroxymethylbilane + 4 Ammonia (R00084, EC 2.5.1.61). Catalysed by hydroxymethylbilane synthase: hemC (RBAM_025210).
Step 5: Hydroxymethylbilane => Uroporphyrinogen III. Hydroxymethylbilane <=> Uroporphyrinogen III + H2O (R03165, EC 4.2.1.75). Catalysed by uroporphyrinogen-III synthase: RBAM_012310, RBAM_025200; uroporphyrinogen III methyltransferase / synthase: cobA (RBAM_003490).
Step 6: Uroporphyrinogen III => Coproporphyrinogen III. Uroporphyrinogen III <=> Coproporphyrinogen III + 4 CO2 (R03197, EC 4.1.1.37). Catalysed by uroporphyrinogen decarboxylase: hemE (RBAM_010350).
Step 7: Coproporphyrinogen III => Coproporphyrin III. Coproporphyrinogen III + 3 Oxygen <=> Coproporphyrin III + 3 Hydrogen peroxide (R04178, EC 1.3.3.15). Catalysed by protoporphyrinogen/coproporphyrinogen III oxidase: hemY (RBAM_010370).
Step 8: Coproporphyrin III => Fe-coproporphyrin III. Fe-coproporphyrin III + 2 H+ <=> Coproporphyrin III + Fe2+ (R11329, EC 4.99.1.9). Catalysed by protoporphyrin/coproporphyrin ferrochelatase: hemH (RBAM_010360).
Step 9: Fe-coproporphyrin III => Heme. Fe-coproporphyrin III + 2 Hydrogen peroxide <=> Heme + 2 CO2 + 4 H2O (R11522, EC 1.3.98.5). Catalysed by hydrogen peroxide-dependent heme synthase: RBAM_034860.

Thiamine biosynthesis, prokaryotes, AIR (+ DXP/glycine) => TMP/TPP (module M00895, complete in this genome)
Step 1: Sulfur-carrier protein => Adenylyl-[sulfur-carrier protein]. Sulfur-carrier protein + ATP <=> Adenylyl-[sulfur-carrier protein] + Diphosphate (R07459, EC 2.7.7.73). Catalysed by sulfur carrier protein ThiS adenylyltransferase: RBAM_011710.
Step 2: Adenylyl-[sulfur-carrier protein] => Thiocarboxy-[sulfur-carrier protein]. [Enzyme]-S-sulfanylcysteine + Adenylyl-[sulfur-carrier protein] + Reduced acceptor <=> AMP + Thiocarboxy-[sulfur-carrier protein] + [Enzyme]-cysteine + Acceptor (R07461, EC 2.8.1.4). Catalysed by tRNA uracil 4-sulfurtransferase: thiI (RBAM_026510).
Step 3: New starting compound: Glycine => Iminoglycine. Glycine + Oxygen <=> Iminoglycine + Hydrogen peroxide (R07463, EC 1.4.3.19). Catalysed by glycine oxidase: thiO (RBAM_011680).
Step 4: 1-Deoxy-D-xylulose 5-phosphate + Iminoglycine + Thiocarboxy-[sulfur-carrier protein] => 2-[(2R,5Z)-2-Carboxy-4-methylthiazol-5(2H)-ylidene]ethyl phosphate. 1-Deoxy-D-xylulose 5-phosphate + Iminoglycine + Thiocarboxy-[sulfur-carrier protein] <=> 2-[(2R,5Z)-2-Carboxy-4-methylthiazol-5(2H)-ylidene]ethyl phosphate + Sulfur-carrier protein + 2 H2O (R10247, EC 2.8.1.10). Catalysed by thiazole synthase: thiG (RBAM_011700).
Step 5: 2-[(2R,5Z)-2-Carboxy-4-methylthiazol-5(2H)-ylidene]ethyl phosphate <=> 2-(2-Carboxy-4-methylthiazol-5-yl)ethyl phosphate (R09977, EC 5.3.99.10). Catalysed by thiazole tautomerase (transcriptional regulator TenI): tenI (RBAM_011670).
Step 6: New starting compound: Aminoimidazole ribotide => 4-Amino-2-methyl-5-(phosphooxymethyl)pyrimidine. Aminoimidazole ribotide + S-Adenosyl-L-methionine <=> 4-Amino-2-methyl-5-(phosphooxymethyl)pyrimidine + 5'-Deoxyadenosine + L-Methionine + Formate + CO (R03472, EC 4.1.99.17). Catalysed by phosphomethylpyrimidine synthase: thiC (RBAM_009060).
Step 7: 4-Amino-2-methyl-5-(phosphooxymethyl)pyrimidine => 4-Amino-5-hydroxymethyl-2-methylpyrimidine diphosphate. ATP + 4-Amino-2-methyl-5-(phosphooxymethyl)pyrimidine <=> ADP + 4-Amino-5-hydroxymethyl-2-methylpyrimidine diphosphate (R04509, EC 2.7.4.7). Catalysed by hydroxymethylpyrimidine/phosphomethylpyrimidine kinase: thiD (RBAM_005710), thiD (RBAM_011720).
Step 8: 4-Amino-5-hydroxymethyl-2-methylpyrimidine diphosphate + 2-(2-Carboxy-4-methylthiazol-5-yl)ethyl phosphate => Thiamin monophosphate. 4-Amino-5-hydroxymethyl-2-methylpyrimidine diphosphate + 2-(2-Carboxy-4-methylthiazol-5-yl)ethyl phosphate <=> Thiamin monophosphate + Diphosphate + CO2 (R10712, EC 2.5.1.3). Catalysed by thiamine-phosphate pyrophosphorylase: RBAM_035550.
Step 9: Thiamin monophosphate => Thiamin diphosphate. ATP + Thiamin monophosphate <=> ADP + Thiamin diphosphate (R00617, EC 2.7.4.16). Catalysed by thiamine-monophosphate kinase: RBAM_006350.

Siroheme biosynthesis, glutamyl-tRNA => siroheme (module M00846, complete in this genome)
Step 1: L-Glutamyl-tRNA(Glu) => (S)-4-Amino-5-oxopentanoate. Reaction R04109 (RBAM_025230), as in step 1 of module M00926.
Step 2: (S)-4-Amino-5-oxopentanoate => 5-Aminolevulinate. Reaction R02272 (RBAM_008800, RBAM_025180), as in step 2 of module M00926.
Step 3: 5-Aminolevulinate => Porphobilinogen. Reaction R00036 (hemB), as in step 3 of module M00926.
Step 4: Porphobilinogen => Hydroxymethylbilane. Reaction R00084 (hemC), as in step 4 of module M00926.
Step 5: Hydroxymethylbilane => Uroporphyrinogen III. Reaction R03165 (RBAM_012310, RBAM_025200, cobA), as in step 5 of module M00926.
Step 6: Uroporphyrinogen III => Precorrin 2. 2 S-Adenosyl-L-methionine + Uroporphyrinogen III <=> 2 S-Adenosyl-L-homocysteine + Precorrin 2 (R03194, EC 2.1.1.107). Catalysed by uroporphyrin-III C-methyltransferase: cobA (RBAM_015440); uroporphyrinogen III methyltransferase / synthase: cobA.
Step 7: Precorrin 2 => Sirohydrochlorin. Precorrin 2 + NAD+ <=> Sirohydrochlorin + NADH + H+ (R03947, EC 1.3.1.76). Catalysed by precorrin-2 dehydrogenase: RBAM_015460.
Step 8: Sirohydrochlorin => Siroheme. Siroheme + 2 H+ <=> Fe2+ + Sirohydrochlorin (R02864, EC 4.99.1.4). Catalysed by sirohydrochlorin ferrochelatase: RBAM_015450.

Tetrahydrofolate biosynthesis, GTP => THF (module M00126, complete in this genome)
Step 1: GTP => Formamidopyrimidine nucleoside triphosphate. GTP + H2O <=> Formamidopyrimidine nucleoside triphosphate (R00428, EC 3.5.4.16). Catalysed by GTP cyclohydrolase IA: folE (RBAM_020940).
Step 2: Formamidopyrimidine nucleoside triphosphate => 2,5-Diaminopyrimidine nucleoside triphosphate. Formamidopyrimidine nucleoside triphosphate + H2O <=> 2,5-Diaminopyrimidine nucleoside triphosphate + Formate (R05046, EC 3.5.4.16). Catalysed by GTP cyclohydrolase IA: folE.
Step 3: 2,5-Diaminopyrimidine nucleoside triphosphate <=> 2,5-Diamino-6-(5'-triphosphoryl-3',4'-trihydroxy-2'-oxopentyl)-amino-4-oxopyrimidine (R05048, EC 3.5.4.16). Catalysed by GTP cyclohydrolase IA: folE.
Step 4: 2,5-Diamino-6-(5'-triphosphoryl-3',4'-trihydroxy-2'-oxopentyl)-amino-4-oxopyrimidine => 7,8-Dihydroneopterin 3'-triphosphate. 7,8-Dihydroneopterin 3'-triphosphate + H2O <=> 2,5-Diamino-6-(5'-triphosphoryl-3',4'-trihydroxy-2'-oxopentyl)-amino-4-oxopyrimidine (R04639, EC 3.5.4.16). Catalysed by GTP cyclohydrolase IA: folE.
Step 5: 7,8-Dihydroneopterin 3'-triphosphate => Dihydroneopterin phosphate. Reaction R04638. No gene is listed for this step.
Step 6: Dihydroneopterin phosphate => 7,8-Dihydroneopterin. Reaction R04621. No gene is listed for this step.
- Alternative to steps 5-6: 7,8-Dihydroneopterin 3'-triphosphate => 7,8-Dihydroneopterin. 7,8-Dihydroneopterin 3'-triphosphate + 3 H2O <=> 7,8-Dihydroneopterin + 3 Orthophosphate (R04620, EC 3.1.3.1). Catalysed by alkaline phosphatase: RBAM_009670; alkaline phosphatase D: RBAM_002930.
Step 7: 7,8-Dihydroneopterin => 6-(Hydroxymethyl)-7,8-dihydropterin. 7,8-Dihydroneopterin <=> Glycolaldehyde + 6-(Hydroxymethyl)-7,8-dihydropterin (R03504, EC 4.1.2.25). Catalysed by 7,8-dihydroneopterin aldolase/epimerase/oxygenase: folB (RBAM_000890).
Step 8: 6-(Hydroxymethyl)-7,8-dihydropterin => 6-Hydroxymethyl-7,8-dihydropterin diphosphate. ATP + 6-(Hydroxymethyl)-7,8-dihydropterin <=> AMP + 6-Hydroxymethyl-7,8-dihydropterin diphosphate (R03503, EC 2.7.6.3). Catalysed by 2-amino-4-hydroxy-6-hydroxymethyldihydropteridine diphosphokinase: folK (RBAM_000900).
Step 9: From the product of step 7: 6-(Hydroxymethyl)-7,8-dihydropterin => Dihydropteroate. 6-(Hydroxymethyl)-7,8-dihydropterin + 4-Aminobenzoate <=> Dihydropteroate + H2O (R03066, EC 2.5.1.15). Catalysed by dihydropteroate synthase: folP (RBAM_000880).
Step 10: From the product of step 8: 6-Hydroxymethyl-7,8-dihydropterin diphosphate => Dihydropteroate. 6-Hydroxymethyl-7,8-dihydropterin diphosphate + 4-Aminobenzoate <=> Diphosphate + Dihydropteroate (R03067, EC 2.5.1.15). Catalysed by dihydropteroate synthase: folP.
Step 11: Dihydropteroate => Dihydrofolate. ATP + Dihydropteroate + L-Glutamate <=> ADP + Orthophosphate + Dihydrofolate (R02237, EC 6.3.2.12, 6.3.2.17). Catalysed by dihydrofolate synthase / folylpolyglutamate synthase: RBAM_025130.
Step 12: Dihydrofolate <=> Tetrahydrofolate. Tetrahydrofolate + NAD+ <=> Dihydrofolate + NADH + H+ (R00936, EC 1.5.1.3). Catalysed by dihydrofolate reductase: RBAM_019960. Alternatively: Tetrahydrofolate + NADP+ <=> Dihydrofolate + NADPH + H+ (R00939, EC 1.5.1.3). Catalysed by dihydrofolate reductase: RBAM_019960.

Pyrimidine ribonucleotide biosynthesis, UMP => UDP/UTP,CDP/CTP (module M00052, complete in this genome)
Step 1: UMP <=> UDP. ATP + UMP <=> ADP + UDP (R00158, EC 2.7.4.22). Catalysed by uridylate kinase: RBAM_016350.
Step 2: UDP <=> UTP. ATP + UDP <=> ADP + UTP (R00156, EC 2.7.4.6). Catalysed by nucleoside-diphosphate kinase: RBAM_020890.
Step 3: UTP => CTP. ATP + UTP + Ammonia <=> ADP + Orthophosphate + CTP (R00571, EC 6.3.4.2). Catalysed by CTP synthase: pyrG (RBAM_034310). Alternatively: ATP + UTP + L-Glutamine + H2O <=> ADP + Orthophosphate + CTP + L-Glutamate (R00573, EC 6.3.4.2). Catalysed by CTP synthase: pyrG.
Step 4: CTP <=> CDP. ATP + CDP <=> ADP + CTP (R00570, EC 2.7.4.6). Catalysed by nucleoside-diphosphate kinase: RBAM_020890.

NAD biosynthesis, aspartate => quinolinate => NAD (module M00115, complete in this genome)
Step 1: L-Aspartate => Iminoaspartate. L-Aspartate + Oxygen <=> Iminoaspartate + Hydrogen peroxide (R00481, EC 1.4.3.16). Catalysed by L-aspartate oxidase: nadB (RBAM_024920).
Step 2: Iminoaspartate => Quinolinate. Quinolinate + 2 H2O + Orthophosphate <=> Iminoaspartate + Glycerone phosphate (R04292, EC 2.5.1.72). Catalysed by quinolinate synthase: nadA (RBAM_024900).
Step 3: Quinolinate => Nicotinate D-ribonucleotide. Nicotinate D-ribonucleotide + Diphosphate + CO2 <=> Quinolinate + 5-Phospho-alpha-D-ribose 1-diphosphate (R03348, EC 2.4.2.19). Catalysed by nicotinate-nucleotide pyrophosphorylase (carboxylating): nadC (RBAM_024910).
Step 4: Nicotinate D-ribonucleotide => Deamino-NAD+. ATP + Nicotinate D-ribonucleotide <=> Diphosphate + Deamino-NAD+ (R03005, EC 2.7.7.18). Catalysed by nicotinate-nucleotide adenylyltransferase: RBAM_023940.
Step 5: Deamino-NAD+ => NAD+. ATP + Deamino-NAD+ + Ammonia <=> AMP + Diphosphate + NAD+ (R00189, EC 6.3.1.5). Catalysed by NAD+ synthase: nadE (RBAM_003360).

Pantothenate biosynthesis, valine/L-aspartate => pantothenate (module M00119, complete in this genome)
Step 1: L-Valine <=> 3-Methyl-2-oxobutanoic acid. L-Valine + 2-Oxoglutarate <=> 3-Methyl-2-oxobutanoic acid + L-Glutamate (R01214, EC 2.6.1.42). Catalysed by branched-chain amino acid aminotransferase: RBAM_002760, RBAM_035750.
Step 2: 3-Methyl-2-oxobutanoic acid => 2-Dehydropantoate. 5,10-Methylenetetrahydrofolate + 3-Methyl-2-oxobutanoic acid + H2O <=> Tetrahydrofolate + 2-Dehydropantoate (R01226, EC 2.1.2.11). Catalysed by 3-methyl-2-oxobutanoate hydroxymethyltransferase: panB (RBAM_020580).
Step 3: 2-Dehydropantoate => (R)-Pantoate. (R)-Pantoate + NADP+ <=> 2-Dehydropantoate + NADPH + H+ (R02472, EC 1.1.1.169). Catalysed by 2-dehydropantoate 2-reductase: RBAM_014180, RBAM_014970, RBAM_030040.
Step 4: New starting compound: L-Aspartate => beta-Alanine. L-Aspartate <=> beta-Alanine + CO2 (R00489, EC 4.1.1.11). Catalysed by aspartate 1-decarboxylase: panD (RBAM_020560).
Step 5: (R)-Pantoate + beta-Alanine => Pantothenate. ATP + (R)-Pantoate + beta-Alanine <=> AMP + Diphosphate + Pantothenate (R02473, EC 6.3.2.1). Catalysed by pantoate--beta-alanine ligase: RBAM_020570.

Coenzyme A biosynthesis, pantothenate => CoA (module M00120, complete in this genome)
Step 1: Pantothenate => D-4'-Phosphopantothenate. ATP + Pantothenate <=> ADP + D-4'-Phosphopantothenate (R03018, EC 2.7.1.33). Catalysed by type I pantothenate kinase: coaA (RBAM_021890); type III pantothenate kinase: RBAM_000810.
Step 2: D-4'-Phosphopantothenate => (R)-4'-Phosphopantothenoyl-L-cysteine. CTP + D-4'-Phosphopantothenate + L-Cysteine <=> CMP + Diphosphate + (R)-4'-Phosphopantothenoyl-L-cysteine (R04231, EC 6.3.2.5). Catalysed by phosphopantothenoylcysteine decarboxylase / phosphopantothenate---cysteine ligase: coaBC (RBAM_015530).
Step 3: (R)-4'-Phosphopantothenoyl-L-cysteine => Pantetheine 4'-phosphate. (R)-4'-Phosphopantothenoyl-L-cysteine <=> Pantetheine 4'-phosphate + CO2 (R03269, EC 4.1.1.36). Catalysed by phosphopantothenoylcysteine decarboxylase / phosphopantothenate---cysteine ligase: coaBC.
Step 4: Pantetheine 4'-phosphate => Dephospho-CoA. ATP + Pantetheine 4'-phosphate <=> Diphosphate + Dephospho-CoA (R03035, EC 2.7.7.3). Catalysed by pantetheine-phosphate adenylyltransferase: coaD (RBAM_014880).
Step 5: Dephospho-CoA => CoA. ATP + Dephospho-CoA <=> ADP + CoA (R00130, EC 2.7.1.24). Catalysed by dephospho-CoA kinase: RBAM_026100.

Biotin biosynthesis, pimeloyl-ACP/CoA => biotin (module M00123, complete in this genome)
Step 1: Pimeloyl-[acyl-carrier protein] => 8-Amino-7-oxononanoate. Pimeloyl-[acyl-carrier protein] + L-Alanine <=> 8-Amino-7-oxononanoate + Acyl-carrier protein + CO2 (R10124, EC 2.3.1.47). Catalysed by 8-amino-7-oxononanoate synthase: bioF (RBAM_018270).
Step 2: New starting compound: Pimeloyl-CoA => 8-Amino-7-oxononanoate. Pimeloyl-CoA + L-Alanine <=> 8-Amino-7-oxononanoate + CoA + CO2 (R03210, EC 2.3.1.47). Catalysed by 8-amino-7-oxononanoate synthase: bioF.
Step 3: 8-Amino-7-oxononanoate => 7,8-Diaminononanoate. Reaction R03231. No gene is listed for this step.
- Alternative to step 3: 8-Amino-7-oxononanoate => 7,8-Diaminononanoate. L-Lysine + 8-Amino-7-oxononanoate <=> L-2-Aminoadipate 6-semialdehyde + 7,8-Diaminononanoate (R10699, EC 2.6.1.105). Catalysed by lysine---8-amino-7-oxononanoate aminotransferase: bioA (RBAM_018280).
Step 4: 7,8-Diaminononanoate => Dethiobiotin. ATP + 7,8-Diaminononanoate + CO2 <=> ADP + Orthophosphate + Dethiobiotin (R03182, EC 6.3.3.3). Catalysed by dethiobiotin synthetase: bioD (RBAM_018260).
Step 5: Dethiobiotin => Biotin. Dethiobiotin + Sulfur donor + 2 S-Adenosyl-L-methionine + 2 e- + 2 H+ <=> Biotin + 2 L-Methionine + 2 5'-Deoxyadenosine (R01078, EC 2.8.1.6). Catalysed by biotin synthase: RBAM_018250.

Molybdenum cofactor biosynthesis, GTP => molybdenum cofactor (module M00880, complete in this genome)
Step 1: GTP => (8S)-3',8-Cyclo-7,8-dihydroguanosine 5'-triphosphate. GTP + S-Adenosyl-L-methionine + Reduced acceptor <=> (8S)-3',8-Cyclo-7,8-dihydroguanosine 5'-triphosphate + 5'-Deoxyadenosine + L-Methionine + Acceptor (R09394, EC 4.1.99.22). Catalysed by GTP 3',8-cyclase: moaA (RBAM_033870).
